AGORA2 Helicobacter pylori GAM114Ai: Glutamate metabolism
Organism: Helicobacter pylori GAM114Ai
7 reactions and 8 genes.
Reactions are grouped by the subsystem they have in other AGORA2 strains.

1. glutamate racemase (GLUR), EC 5.1.1.3
   D-Glutamate <=> L-glutamate  (cytoplasm)
   Genes: 1159024.3.1036.peg
   MetaNetX MNXR31606

2. ATP:L-glutamate 1-phosphotransferase (G1PT)
   ATP + L-glutamate + proton <=> ADP + L-Glutamyl 1-phosphate  (cytoplasm)
   Genes: HMPREF1396_RS07745 or WP_001931362.1

3. Glutamine Synthetase (GLNS), EC 6.3.1.2
   ATP + L-glutamate + Ammonium => ADP + L-glutamine + proton + hydrogenphosphate  (cytoplasm)
   Genes: 1159024.3.1533_18.peg
   Rhea 16172; KEGG R00253; MetaNetX MNXR100024

4. Glutamate Decarboxylase (GLUDC), EC 4.1.1.15
   L-glutamate + proton => 4-Aminobutanoate + Carbon dioxide  (cytoplasm)
   Genes: HMPREF1396_RS06625 or WP_001158585.1
   Rhea 17788; KEGG R00261; MetaNetX MNXR95942

5. glutamate dehydrogenase (NADP) (GLUDy), EC 1.4.1.4
   L-glutamate + Water + Nicotinamide adenine dinucleotide phosphate <=> 2-Oxoglutarate + proton + Nicotinamide adenine dinucleotide phosphate - reduced + Ammonium  (cytoplasm)
   Genes: 1159024.3.1603_8.peg
   MetaNetX MNXR82980

6. 1-pyrroline-5-carboxylate dehydrogenase (P5CD), EC 1.5.1.12
   1-Pyrroline-5-carboxylate + 2 Water + Nicotinamide adenine dinucleotide => L-glutamate + proton + Nicotinamide adenine dinucleotide - reduced  (cytoplasm)
   Genes: HMPREF1396_RS04995
   MetaNetX MNXR69619

7. 1-pyrroline-5-carboxylate dehydrogenase (PUTA3), EC 1.5.1.12
   L-Glutamate 5-semialdehyde + Water + Nicotinamide adenine dinucleotide => L-glutamate + 2 proton + Nicotinamide adenine dinucleotide - reduced  (cytoplasm)
   Genes: HMPREF1396_RS04995
   MetaNetX MNXR32297

Genes: HMPREF1396_RS07745, WP_001931362.1, 1159024.3.1533_18.peg, HMPREF1396_RS06625, WP_001158585.1, 1159024.3.1603_8.peg, 1159024.3.1036.peg, HMPREF1396_RS04995